One subsystem of SRR9206473.asm1 (Gibbons-Lab/2021_microbiome_course_data), a genome-scale metabolic model of an organism or community that the file does not name: 21 reactions and 23 genes.
The model file names no subsystems; reactions are grouped by the subsystem or pathway that their identifiers have in BiGG, VMH, KEGG or MetaCyc, so a group may be only a fragment of its pathway.

1. L 3 aminoisobutyrate transaminase
   L-Alanine + (S)-Methylmalonate semialdehyde ⇌ L-3-Amino-isobutanoate + Pyruvate  (cytosol)
   Genes: k141_1876_18

2. 2-aceto-2-hydroxybutanoate synthase, EC 2.2.1.6
   2-Oxobutanoate + H+ + Pyruvate → (S)-2-Aceto-2-hydroxybutanoate + CO2  (cytosol)
   Genes: k141_1218_147 or k141_4264_32 or k141_4268_10 or (k141_1218_147 and k141_4287_21) or (k141_4264_32 and k141_4287_21)

3. Ketol-acid reductoisomerase (2-Acetolactate), EC 1.1.1.86
   (S)-2-Aceto-2-hydroxybutanoate + H+ + NADPH ⇌ (R)-2,3-Dihydroxy-3-methylpentanoate + NADP+  (cytosol)
   Genes: k141_1218_150 or k141_4279_1

4. Dihydroxy-acid dehydratase (2,3-dihydroxy-3-methylpentanoate), EC 4.2.1.9
   (R)-2,3-Dihydroxy-3-methylpentanoate → (S)-3-Methyl-2-oxopentanoate + H2O  (cytosol)
   Genes: k141_1218_146

5. Isoleucine transaminase, EC 2.6.1.42
   2-Oxoglutarate + L-Isoleucine ⇌ (S)-3-Methyl-2-oxopentanoate + L-Glutamate  (cytosol)
   Genes: k141_823_19

6. Leucine transaminase, EC 2.6.1.42, 2.6.1.6, 2.6.1.67
   2-Oxoglutarate + L-Leucine ⇌ 4-Methyl-2-oxopentanoate + L-Glutamate  (cytosol)
   Genes: k141_823_19

7. Valine transaminase, EC 2.6.1.42, 2.6.1.6
   2-Oxoglutarate + L-Valine ⇌ 3-Methyl-2-oxobutanoate + L-Glutamate  (cytosol)
   Genes: k141_3721_35 or k141_823_19

8. 2-isopropylmalate synthase, EC 2.3.3.13
   3-Methyl-2-oxobutanoate + Acetyl-CoA + H2O → 3-Carboxy-3-hydroxy-4-methylpentanoate + CoA + H+  (cytosol)
   Genes: k141_683_12 or k141_683_15

9. 2-isopropylmalate hydratase, EC 4.2.1.33
   2-Isopropylmaleate + H2O ⇌ 3-Carboxy-3-hydroxy-4-methylpentanoate  (cytosol)
   Genes: k141_683_13 or k141_683_14 or (k141_683_13 and k141_683_14)

10. Valine-pyruvate aminotransferase, EC 2.6.1.66
   3-Methyl-2-oxobutanoate + L-Alanine ⇌ Pyruvate + L-Valine  (cytosol)
   Genes: k141_1537_30 or k141_3540_2

11. Acetolactate synthase, EC 2.2.1.6
   H+ + 2 Pyruvate → (S)-2-Acetolactate + CO2  (cytosol)
   Genes: k141_1218_147 or k141_4264_32 or k141_4268_10 or (k141_1218_147 and k141_4287_21) or (k141_4264_32 and k141_4287_21)

12. Ketol-acid reductoisomerase (2,3-dihydroxy-3-methylbutanoate), EC 1.1.1.383, 1.1.1.86
   (R)-2,3-Dihydroxy-3-methylbutanoate + NADP+ ⇌ (S)-2-Acetolactate + H+ + NADPH  (cytosol)
   Genes: k141_1218_150 or k141_4279_1

13. Dihydroxy-acid dehydratase (2,3-dihydroxy-3-methylbutanoate), EC 4.2.1.9
   (R)-2,3-Dihydroxy-3-methylbutanoate → 3-Methyl-2-oxobutanoate + H2O  (cytosol)
   Genes: k141_1218_146

14. IBHH
   2 methylbutyraldehyde + NADH ⇌ H+ + Isobutanol + NAD+  (cytosol)
   Genes: k141_905_3

15. 3-isopropylmalate dehydrogenase, EC 1.1.1.85
   3-Carboxy-2-hydroxy-4-methylpentanoate + NAD+ → 3-Carboxy-4-methyl-2-oxopentanoate + H+ + NADH  (cytosol)
   Genes: k141_1218_153 or k141_683_16

16. 2-Oxo-4-methyl-3-carboxypentanoate decarboxylation, EC 1.1.1.85
   3-Carboxy-4-methyl-2-oxopentanoate + H+ → 4-Methyl-2-oxopentanoate + CO2  (cytosol)
   Genes: k141_1218_153 or k141_683_16 (can also be spontaneous)

17. 3-isopropylmalate dehydratase, EC 4.2.1.33
   3-Carboxy-2-hydroxy-4-methylpentanoate ⇌ 2-Isopropylmaleate + H2O  (cytosol)
   Genes: k141_683_13 or k141_683_14 or (k141_683_13 and k141_683_14)

18. Isovaleryl CoA synthetase
   3-Methylbutanoic acid + ATP + CoA → AMP + Isovaleryl-CoA + Diphosphate  (cytosol)
   Genes: k141_62_4

19. MB2CFO
   FAD + 2-methylbutanoyl-CoA → Trans-2-Methylbut-2-enoyl-CoA + FADH2 + 4 H+  (cytosol)
   Genes: k141_4264_21

20. L-threonine deaminase, EC 4.3.1.19
   L-Threonine → 2-Oxobutanoate + Ammonium  (cytosol)
   Genes: k141_1218_147 or k141_3222_53 or k141_4287_58

21. Isoleucine biosynthesi step i
   2-Oxobutanoate + Hydroxy ethyl Thiamin diphosphate → (S)-2-Aceto-2-hydroxybutanoate + Thiamine diphosphate  (cytosol)
   Genes: k141_1218_147

Subsystem: Valine, leucine, and isoleucine metabolism